Purine synthesis in Escherichia coli DEC15C
Subsystem of AGORA2 Escherichia coli DEC15C, a genome-scale metabolic model of Escherichia coli DEC15C, version 2.01. It holds 13 reactions and 14 genes.

reaction | equation | compartment | EC | gene rule | PMID
ADSL1r: adenylsuccinate lyase | N6-(1,2-Dicarboxyethyl)-AMP <-> AMP + Fumarate | cytosol | 4.3.2.2 | (BE64_RS18185 or WP_000423729.1) or (WP_000423729.1 or BE64_RS18185) | -
ADSL2r: adenylosuccinate lyase | (S)-2-[5-Amino-1-(5-phospho-D-ribosyl)imidazole-4-carboxamido]succinate <-> 5-Amino-1-(5-Phospho-D-ribosyl)imidazole-4-carboxamide + Fumarate | cytosol | 4.3.2.2 | (WP_000423729.1 or BE64_RS18185) or (BE64_RS18185 or WP_000423729.1) | -
AICART: Phosphoribosylaminoimidazolecarboxamide Formyltransferase | 10-Formyltetrahydrofolate + 5-Amino-1-(5-Phospho-D-ribosyl)imidazole-4-carboxamide <-> 5-Formamido-1-(5-phospho-D-ribosyl)imidazole-4-carboxamide + 5,6,7,8-Tetrahydrofolate | cytosol | 2.1.2.3 | 868208.3.4554_12.peg | -
IMPC: IMP Cyclohydrolase | H2O + IMP <-> 5-Formamido-1-(5-phospho-D-ribosyl)imidazole-4-carboxamide | cytosol | 2.1.2.3, 3.5.4.10 | 868208.3.4554_12.peg | -
GLUPRT: Glutamine Phosphoribosyldiphosphate Amidotransferase | L-glutamine + H2O + 5-Phospho-alpha-D-ribose 1-diphosphate -> L-glutamate + Diphosphate + 5-Phospho-beta-D-ribosylamine | cytosol | 2.4.2.14 | 868208.3.2646.peg | -
PRAGS: phosphoribosylglycinamide synthetase | ATP + Glycine + 5-Phospho-beta-D-ribosylamine -> ADP + N1-(5-Phospho-D-ribosyl)glycinamide + H+ + phosphate | cytosol | 6.3.4.13 | 868208.3.4553.peg | -
GARFTi: phosphoribosylglycinamide formyltransferase, irreversible | 10-Formyltetrahydrofolate + N1-(5-Phospho-D-ribosyl)glycinamide -> N2-Formyl-N1-(5-phospho-D-ribosyl)glycinamide + H+ + 5,6,7,8-Tetrahydrofolate | cytosol | 2.1.2.2 | 868208.3.2036_4.peg or 868208.3.2811_3.peg | -
PRFGS: Phosphoribosylformylglycinamidine Synthase | ATP + N2-Formyl-N1-(5-phospho-D-ribosyl)glycinamide + L-glutamine + H2O -> ADP + 2-(Formamido)-N1-(5-phospho-D-ribosyl)acetamidine + L-glutamate + H+ + phosphate | cytosol | 6.3.5.3 | 868208.3.2872_5_6.peg or 868208.3.2872_5_6.peg | -
PRAIS: phosphoribosylaminoimidazole synthase | ATP + 2-(Formamido)-N1-(5-phospho-D-ribosyl)acetamidine -> ADP + 5-amino-1-(5-phospho-D-ribosyl)imidazole + 2 H+ + phosphate | cytosol | 6.3.3.1 | 868208.3.2810_8.peg | -
AIRC4: Phosphoribosylaminoimidazole carboxylase | 5-amino-1-(5-phospho-D-ribosyl)imidazole + ATP + Bicarbonate -> 5-amino-1-(5-phospho-D-ribosyl)imidazole-4-carboxylate + ADP + H+ + phosphate | cytosol | 4.1.1.21 | 868208.3.347_9.peg | -
PRASCSi: phosphoribosylaminoimidazolesuccinocarboxamide synthase | 5-amino-1-(5-phospho-D-ribosyl)imidazole-4-carboxylate + L-aspartate + ATP -> (S)-2-[5-Amino-1-(5-phospho-D-ribosyl)imidazole-4-carboxamido]succinate + ADP + H+ + phosphate | cytosol | 6.3.2.6 | 868208.3.2785_10.peg | -
GART: GAR transformylase-T | ATP + Formate + N1-(5-Phospho-D-ribosyl)glycinamide -> ADP + N2-Formyl-N1-(5-phospho-D-ribosyl)glycinamide + H+ + phosphate | cytosol | 2.1.2.- | WP_000173494.1 or BE64_RS14400 | -
INSK: Insosine Kinase | ATP + Inosine -> ADP + H+ + IMP | cytosol | 2.7.1.73 | BE64_RS22120 | -